Fatty acid biosynthesis in Streptococcus pyogenes STAB1102
Subsystem of 1437008.3 (emmamglass/PATHGENN), a genome-scale metabolic model of Streptococcus pyogenes STAB1102. It holds 36 reactions and 13 genes.
The model file names no subsystems; reactions are grouped by the subsystem or pathway that their identifiers have in BiGG, VMH, KEGG or MetaCyc, so a group may be only a fragment of its pathway.
Gene identifiers with a prefix, such as spb:M28_Spy0348, appear to be sequence matches in KEGG and can belong to other species.

1. (3R)-3-Hydroxypalmitoyl-[acyl-carrier-protein]:NADP+ oxidoreductase (rxn31257_c), EC 1.1.1.100, 2.3.1.85, 2.3.1.86
   NADP + R-3-hydroxypalmitoyl-acyl-carrierprotein- + 2 H+ ⇌ NADPH + 3-oxohexadecanoyl-acp  (cytosol)
   Genes: spb:M28_Spy0348 or spy:SPy_1749

2. 3-oxoacyl-[acyl-carrier-protein] synthase (rxn31276_c), EC 2.3.1.179, 2.3.1.180, 2.3.1.41
   Myristoyl-ACP + Malonyl-acyl-carrierprotein- ⇌ CO2 + 3-oxohexadecanoyl-acp + ACP  (cytosol)
   Genes: spy:SPy_1748

3. Fatty-Acyl-Acp Hydrolase (N-C8:0) (rxn34727_c), EC 3.1.2.-, 3.1.2.14
   Octanoyl-ACP + H2O ⇌ octanoate + ACP + H+  (cytosol)
   Genes: spyh:L897_03990

4. Fatty-Acyl-Acp Hydrolase (N-C10:0) (rxn34719_c), EC 3.1.2.-, 3.1.2.14
   Decanoyl-ACP + H2O ⇌ Decanoate + H+ + ACP  (cytosol)
   Genes: spyh:L897_03990

5. 3.1.2.21-RXN (rxn37968_c), EC 3.1.2.14
   Dodecanoyl-ACP + H2O ⇌ ddca + H+ + ACP  (cytosol)
   Genes: spyh:L897_03990

6. FabD (rxn30156_c), EC 2.3.1.39, 2.3.1.85, 2.3.1.86
   H+ + Malonyl-CoA + ACP ⇌ Malonyl-acyl-carrierprotein- + CoA  (cytosol)
   Genes: spm:spyM18_1822

7. 3-oxo-hexanoyl-[acyl-carrier protein] synthase (rxn38482_c), EC 2.3.1.179, 2.3.1.180, 2.3.1.41
   Butyryl-ACP + Malonyl-acyl-carrierprotein- ⇌ CO2 + 3-Oxohexanoyl-[acp] + ACP  (cytosol)
   Genes: spy:SPy_1748

8. 3-Hydroxyhexanoyl-[Acyl-Carrier Protein] Reductase (rxn38484_c), EC 1.1.1.100, 2.3.1.85, 2.3.1.86
   D-3-Hydroxyhexanoyl-[acp] + NADP ⇌ 3-Oxohexanoyl-[acp] + NADPH  (cytosol)
   Genes: spb:M28_Spy0348 or spy:SPy_1749

9. 3-oxo-decanoyl-[acyl-carrier protein] synthase (rxn38486_c), EC 2.3.1.179, 2.3.1.180, 2.3.1.41
   Octanoyl-ACP + Malonyl-acyl-carrierprotein- ⇌ CO2 + 3-oxodecanoyl-acp + ACP  (cytosol)
   Genes: spy:SPy_1748

10. (3R)-3-Hydroxydecanoyl-[acyl-carrier-protein]:NADP+ oxidoreductase (rxn31255_c), EC 1.1.1.100, 2.3.1.85, 2.3.1.86
   (R)-3-Hydroxydecanoyl-[acyl-carrier protein] + NADP ⇌ 3-oxodecanoyl-acp + NADPH + H+  (cytosol)
   Genes: spb:M28_Spy0348 or spy:SPy_1749

11. Beta-Ketoacyl-Acp Synthetase (rxn38490_c), EC 2.3.1.179, 2.3.1.180, 2.3.1.41
   Dodecanoyl-ACP + Malonyl-acyl-carrierprotein- ⇌ CO2 + 3-oxotetradecanoyl-acp + ACP  (cytosol)
   Genes: spy:SPy_1748

12. 3-Oxo-Meristoyl-[Acyl-Carrier Protein] Reductase (rxn38492_c), EC 1.1.1.100, 2.3.1.85, 2.3.1.86
   HMA + NADP ⇌ 3-oxotetradecanoyl-acp + NADPH  (cytosol)
   Genes: spb:M28_Spy0348 or spy:SPy_1749

13. 3-oxo-octanoyl-[acyl-carrier protein] synthase (rxn38485_c), EC 2.3.1.179, 2.3.1.180, 2.3.1.41
   H+ + Hexanoyl-ACP + Malonyl-acyl-carrierprotein- ⇌ CO2 + 3-oxooctanoyl-acp + ACP  (cytosol)
   Genes: spy:SPy_1748

14. (3R)-3-Hydroxyoctanoyl-[acyl-carrier-protein]:NADP+ oxidoreductase (rxn31256_c), EC 1.1.1.100, 2.3.1.85, 2.3.1.86
   (R)-3-Hydroxyoctanoyl-[acyl-carrier protein] + NADP ⇌ 3-oxooctanoyl-acp + NADPH + H+  (cytosol)
   Genes: spb:M28_Spy0348 or spy:SPy_1749

15. Acetoacetyl-[Acyl-Carrier Protein] Synthase (rxn37965_c), EC 2.3.1.179, 2.3.1.180, 2.3.1.41
   Acetyl-ACP + Malonyl-acyl-carrierprotein- ⇌ CO2 + Acetoacetyl-ACP + ACP  (cytosol)
   Genes: spy:SPy_1748

16. (3R)-3-Hydroxybutanoyl-[acyl-carrier protein]:NADP+ oxidoreductase (rxn31254_c), EC 1.1.1.100, 2.3.1.85, 2.3.1.86
   (R)-3-Hydroxybutanoyl-[acyl-carrier protein] + NADP ⇌ Acetoacetyl-ACP + NADPH  (cytosol)
   Genes: spb:M28_Spy0348 or spy:SPy_1749

17. 3-oxo-dodecanoyl-[acyl-carrier protein] synthase (rxn38487_c), EC 2.3.1.179, 2.3.1.180, 2.3.1.41
   Decanoyl-ACP + Malonyl-acyl-carrierprotein- ⇌ CO2 + 3-oxododecanoyl-acp + ACP  (cytosol)
   Genes: spy:SPy_1748

18. 3-Oxo-Dodecanoyl-[Acyl-Carrier Protein] Reductase (rxn38489_c), EC 1.1.1.100, 2.3.1.85, 2.3.1.86
   D-3-Hydroxydodecanoyl-[acp] + NADP ⇌ 3-oxododecanoyl-acp + NADPH  (cytosol)
   Genes: spb:M28_Spy0348 or spy:SPy_1749

19. 3-Oxoacyl-[Acyl-Carrier-Protein] Synthase Homolog (rxn30096_c), EC 2.3.1.-, 2.3.1.179, 2.3.1.41
   H+ + hexadecanoyl-acp + Malonyl-acyl-carrierprotein- ⇌ 3-Oxostearoyl-[acp] + CO2 + ACP  (cytosol)
   Genes: spy:SPy_1748

20. ACCOACr (rxn38011_c), EC 6.4.1.2
   ATP + Acetyl-CoA + H2CO3 → Malonyl-CoA + ADP + Phosphate + H+  (cytosol)
   Genes: spi:MGAS10750_Spy1544 or sph:MGAS10270_Spy1556 or sph:MGAS10270_Spy1551 or spm:spyM18_1817

21. Fatty-Acid Synthase (rxn31323_c), EC 2.3.1.85, 2.3.1.86, 4.2.1.58
   (R)-3-Hydroxyoctanoyl-[acyl-carrier protein] ⇌ (2E)-Octenoyl-[acp] + H2O  (cytosol)
   Genes: spz:M5005_Spy1487

22. Trans Oct-2-Enoyl-[Acp] Reductase (rxn25746_c), EC 1.3.1.9, 2.3.1.86
   NAD + Octanoyl-ACP ⇌ NADH + H+ + (2E)-Octenoyl-[acp]  (cytosol)
   Genes: spy:SPy_1751

23. Fatty-Acid Synthase (rxn31322_c), EC 2.3.1.85, 2.3.1.86, 4.2.1.58
   D-3-Hydroxyhexanoyl-[acp] ⇌ (2E)-Hexenoyl-[acp] + H2O  (cytosol)
   Genes: spz:M5005_Spy1487

24. Trans Hex-2-Enoyl-[Acp]-Reductase (rxn25745_c), EC 1.3.1.9, 2.3.1.86
   Hexanoyl-ACP + NAD ⇌ NADH + H+ + (2E)-Hexenoyl-[acp]  (cytosol)
   Genes: spy:SPy_1751

25. Fatty-Acid Synthase (rxn31324_c), EC 2.3.1.85, 2.3.1.86, 4.2.1.58
   (R)-3-Hydroxydecanoyl-[acyl-carrier protein] ⇌ H2O + H+ + (2E)-Decenoyl-[acp]  (cytosol)
   Genes: spz:M5005_Spy1487

26. decenoyl-[acyl-carrier-protein] delta2-trans-delta3-cis-isomerase (rxn07455_c), EC 5.3.3.14
   (2E)-Decenoyl-[acp] ⇌ cis-3-Decenoyl-[acyl-carrier protein]  (cytosol)
   Genes: spyh:L897_07220

27. 2enoyl-acp reductase (c10:0) (rxn31272_c), EC 1.3.1.9, 2.3.1.86
   NAD + Decanoyl-ACP ⇌ NADH + 2 H+ + (2E)-Decenoyl-[acp]  (cytosol)
   Genes: spy:SPy_1751

28. Crotonoyl-[Acyl-Carrier-Protein] Hydratase (rxn31321_c), EC 4.2.1.58
   (R)-3-Hydroxybutanoyl-[acyl-carrier protein] ⇌ But-2-enoyl-[acyl-carrier protein] + H2O  (cytosol)
   Genes: spz:M5005_Spy1487

29. 2enoyl-acp reductase (c4:0) (rxn31253_c), EC 1.3.1.9, 2.3.1.86
   Butyryl-ACP + NAD ⇌ NADH + 2 H+ + But-2-enoyl-[acyl-carrier protein]  (cytosol)
   Genes: spy:SPy_1751

30. Fatty-Acid Synthase (rxn31325_c), EC 2.3.1.85, 2.3.1.86, 4.2.1.58
   D-3-Hydroxydodecanoyl-[acp] ⇌ (2E)-Dodecenoyl-[acp] + H2O  (cytosol)
   Genes: spz:M5005_Spy1487

31. Trans Dodec-2-Enoyl-[Acp] Reductase (rxn25749_c), EC 1.3.1.9, 2.3.1.86
   NAD + Dodecanoyl-ACP ⇌ NADH + 2 H+ + (2E)-Dodecenoyl-[acp]  (cytosol)
   Genes: spy:SPy_1751

32. Fatty-Acid Synthase (rxn31326_c), EC 2.3.1.85, 2.3.1.86, 4.2.1.59
   HMA ⇌ (2E)-Tetradecenoyl-[acp] + H2O  (cytosol)
   Genes: spz:M5005_Spy1487

33. C-acyltransferase(decarboxylating, oxoacyl- and enoyl-reducing) (rxn31275_c), EC 1.3.1.9, 2.3.1.86
   Myristoyl-ACP + NAD ⇌ NADH + 2 H+ + (2E)-Tetradecenoyl-[acp]  (cytosol)
   Genes: spy:SPy_1751

34. Fatty-Acid Synthase (rxn31327_c), EC 2.3.1.85, 2.3.1.86, 4.2.1.61
   2 H+ + R-3-hydroxypalmitoyl-acyl-carrierprotein- ⇌ (2E)-Hexadecenoyl-[acp] + H2O  (cytosol)
   Genes: spz:M5005_Spy1487

35. 2enoyl-acp reductase (c16:0) (rxn31277_c), EC 1.3.1.9, 2.3.1.86
   hexadecanoyl-acp + NAD ⇌ NADH + H+ + (2E)-Hexadecenoyl-[acp]  (cytosol)
   Genes: spy:SPy_1751

36. Acyl-Coenzyme A Ligase (rxn37337_c), EC 6.2.1.3
   ATP + CoA + Palmitate → PPi + AMP + H+ + Palmitoyl-CoA  (cytosol)
   Genes: soz:Spy49_0441